One subsystem of SRR9275565.asm1 (Gibbons-Lab/2021_microbiome_course_data), a genome-scale metabolic model of an organism or community that the file does not name: 7 reactions and 1 gene.
The model file names no subsystems; reactions are grouped by the subsystem or pathway that their identifiers have in BiGG, VMH, KEGG or MetaCyc, so a group may be only a fragment of its pathway.

1. Betaine-aldehyde dehydrogenase, EC 1.2.1.8
   Betaine aldehyde + H2O + NADP+ -> Glycine betaine + 2 H+ + NADPH  (cytosol)

2. CHOLINE-SULFATASE-RXN, EC 3.1.6.6
   Choline sulfate + H2O -> Choline + H+ + Sulfate  (cytosol)
   Genes: k141_461_30

3. Carnitine 3 dehydrogenase
   L-Carnitine + NAD+ -> 3 dehydrocarnitine + H+ + NADH  (cytosol)

4. 3 oxoacid CoA transferase  Succinyl CoA dehydrocarnitine
   3 dehydrocarnitine + Succinyl-CoA -> 3 dehydrocarnitine coenzyme A + Succinate  (cytosol)

5. Glycine betaine CoA C acetyltransferase
   CoA + 3 dehydrocarnitine coenzyme A <-> Acetyl-CoA + Glycine betaine coenzyme A  (cytosol)

6. Glycine betaine CoA thioesterase
   Glycine betaine coenzyme A + H2O -> CoA + Glycine betaine + H+  (cytosol)

7. Gamma glutamyl gamma aminobutyric acid dehydrogenase
   Gamma-glutamyl-gamma-butyraldehyde + H2O + NAD+ <-> Gamma-glutamyl-gamma aminobutyric acid + 2 H+ + NADH  (cytosol)

Subsystem: Alternate Carbon and Nitrogen source, Amines and Polyamines Metabolism